Pathway: Fatty acid metabolism - Pseudoxanthomonas sp. JC1303
KEGG pathway psjc01212
Organism: Pseudoxanthomonas sp. JC1303
Genes are placed on KEGG's reference pathway by orthology. The organism may not use every step.
Only part of this genome's gene assignments is listed here.
Class: Pathway map

## Reactions
  Acetyl-[acyl-carrier protein] + Malonyl-[acyl-carrier protein] => Acetoacetyl-[acp]. Acetyl-[acyl-carrier protein] + Malonyl-[acyl-carrier protein] <=> Acetoacetyl-[acp] + CO2 + Acyl-carrier protein (R04355, EC 2.3.1.179). Catalysed by 3-oxoacyl-[acyl-carrier-protein] synthase II: fabF (ACORQU_14230).
  Butyryl-[acp] + Malonyl-[acyl-carrier protein] => 3-Oxohexanoyl-[acp]. Butyryl-[acp] + Malonyl-[acyl-carrier protein] <=> 3-Oxohexanoyl-[acp] + CO2 + Acyl-carrier protein (R04952, EC 2.3.1.179). Catalysed by 3-oxoacyl-[acyl-carrier-protein] synthase II: fabF.
  Hexanoyl-[acp] + Malonyl-[acyl-carrier protein] => 3-Oxooctanoyl-[acp]. Hexanoyl-[acp] + Malonyl-[acyl-carrier protein] <=> 3-Oxooctanoyl-[acp] + CO2 + Acyl-carrier protein (R04957, EC 2.3.1.179). Catalysed by 3-oxoacyl-[acyl-carrier-protein] synthase II: fabF.
  Octanoyl-[acp] + Malonyl-[acyl-carrier protein] => 3-Oxodecanoyl-[acp]. Octanoyl-[acp] + Malonyl-[acyl-carrier protein] <=> 3-Oxodecanoyl-[acp] + CO2 + Acyl-carrier protein (R04960, EC 2.3.1.179). Catalysed by 3-oxoacyl-[acyl-carrier-protein] synthase II: fabF.
  Decanoyl-[acp] + Malonyl-[acyl-carrier protein] => 3-Oxododecanoyl-[acp]. Decanoyl-[acp] + Malonyl-[acyl-carrier protein] <=> 3-Oxododecanoyl-[acp] + CO2 + Acyl-carrier protein (R04963, EC 2.3.1.179). Catalysed by 3-oxoacyl-[acyl-carrier-protein] synthase II: fabF.
  Dodecanoyl-[acyl-carrier protein] + Malonyl-[acyl-carrier protein] => 3-Oxotetradecanoyl-[acp]. Dodecanoyl-[acyl-carrier protein] + Malonyl-[acyl-carrier protein] <=> 3-Oxotetradecanoyl-[acp] + CO2 + Acyl-carrier protein (R04726, EC 2.3.1.179). Catalysed by 3-oxoacyl-[acyl-carrier-protein] synthase II: fabF.
  Tetradecanoyl-[acp] + Malonyl-[acyl-carrier protein] => 3-Oxohexadecanoyl-[acp]. Tetradecanoyl-[acp] + Malonyl-[acyl-carrier protein] <=> 3-Oxohexadecanoyl-[acp] + CO2 + Acyl-carrier protein (R04968, EC 2.3.1.179). Catalysed by 3-oxoacyl-[acyl-carrier-protein] synthase II: fabF.
  Hexadecanoyl-[acp] => 3-Oxostearoyl-[acp]. Hexadecanoyl-[acp] + Malonyl-[acyl-carrier protein] <=> 3-Oxostearoyl-[acp] + Acyl-carrier protein + CO2 (R07762, EC 2.3.1.179). Catalysed by 3-oxoacyl-[acyl-carrier-protein] synthase II: fabF.
